Transport in an organism or community that the file does not name (part 2 of 2)
Subsystem of Diseases of signal transduction (crisostomi/biology-thesis), a genome-scale metabolic model of an organism or community that the file does not name. It holds 160 reactions.
The model file names no subsystems; reactions are grouped by the subsystem or pathway that their identifiers have in BiGG, VMH, KEGG or MetaCyc, so a group may be only a fragment of its pathway.

reaction | equation | compartment | EC | gene rule | PMID
reaction_1220610: Non-covalent tyrosine kinase inhibitors bind and inactivate sensitive ligand-responsive EGFR cancer mutants | 2 Non-covalent EGFR tyrosine kinase inhibitors [cytosol] + Active dimers of ligand-responsive EGFR mutants [plasma membrane] -> Resistant ligand-responsive EGFR mutants [plasma membrane] + Sensitive ligand-responsive EGFR mutants:Non-covalent EGFR TKIs [plasma membrane] | several | - | - | -
reaction_1220611: Covalent tyrosine kinase inhibitors bind and inactivate EGFR kinase domain mutant dimers resistant to non-covalent tyrosine kinase inhibitors | Resistant ligand-responsive EGFR mutants [plasma membrane] + 2 Covalent EGFR tyrosine kinase inhibitors [cytosol] -> Resistant ligand-responsive EGFR mutants:Covalent EGFR TKIs [plasma membrane] | several | - | - | -
reaction_1225957: SOS-mediated nucleotide exchange of RAS (mediated by GRB2:SOS1 in complex with phosphorylated SHC1 and ligand-responsive p-6Y-EGFR mutants) | GTP [cytosol] + p21 RAS:GDP [plasma membrane] -> GDP [cytosol] + p21 RAS:GTP [plasma membrane] | several | - | - | -
reaction_1247844: Phosphorylation of PLCG1 by ligand-responsive p-6Y-EGFR mutants | 4 ATP [cytosol] + Ligand-responsive p-6Y-EGFR mutants:PLCG1 [plasma membrane] -> 4 ADP [cytosol] + Ligand-responsive p-6Y-EGFR mutants:p-Y472,771,783,1254-PLCG1 [plasma membrane] | several | - | - | -
reaction_1169421: Trans-autophosphorylation of activated ligand-responsive EGFR mutant dimers | 12 ATP [cytosol] + Active dimers of ligand-responsive EGFR mutants [plasma membrane] -> 12 ADP [cytosol] + Ligand-responsive p-6Y-EGFR mutant dimers [plasma membrane] | several | - | - | -
reaction_1225947: Binding of SHC1 to p-6Y-EGFR mutants | SHC1 [cytosol] + Ligand-responsive p-6Y-EGFR mutant dimers [plasma membrane] -> Ligand-responsive p-6Y-EGFR mutants:SHC1 [plasma membrane] | several | - | - | -
reaction_1225952: Phosphorylation of SHC1 by ligand-responsive p-6Y-EGFR mutants | 2 ATP [cytosol] + Ligand-responsive p-6Y-EGFR mutants:SHC1 [plasma membrane] -> Ligand-responsive p-6Y-EGFR mutants:p-Y349,350-SHC1 [plasma membrane] + 2 ADP [cytosol] | several | - | - | -
reaction_1225961: Phosphorylated SHC1 in complex with ligand-responsive p-6Y-EGFR mutants recruits GRB2:SOS1 complex | Ligand-responsive p-6Y-EGFR mutants:p-Y349,350-SHC1 [plasma membrane] + GRB2-1:SOS1 [cytosol] -> Ligand responsive p-6Y-EGFR mutants:p-Y349,350-SHC1:GRB2:SOS1 [plasma membrane] | several | - | - | -
reaction_1225950: Binding of GRB2:SOS1 complex to phosphorylated ligand-responsive EGFR mutants | Ligand-responsive p-6Y-EGFR mutant dimers [plasma membrane] + GRB2-1:SOS1 [cytosol] -> Ligand-responsive p-6Y-EGFR mutants:GRB2:SOS1 [plasma membrane] | several | - | - | -
reaction_1225949: Binding of CBL to ligand-responsive p-6Y-EGFR mutants | 2 CBL [cytosol] + Ligand-responsive p-6Y-EGFR mutant dimers [plasma membrane] -> Ligand-responsive p-6Y-EGFR mutants:CBL [plasma membrane] | several | - | - | -
reaction_1225960: Phosphorylation of CBL by ligand-responsive p-6Y-EGFR mutants | Ligand-responsive p-6Y-EGFR mutants:CBL [plasma membrane] + 2 ATP [cytosol] -> 2 ADP [cytosol] + Ligand-responsive p-6Y-EGFR mutants:p-Y371-CBL [plasma membrane] | several | - | - | -
reaction_1225956: Inefficient ubiquitination of ligand-responsive p-6Y-EGFR mutants by p-Y371-CBL | 2 Ub [cytosol] + Ligand-responsive p-6Y-EGFR mutants:p-Y371-CBL [plasma membrane] -> | several | - | - | -
reaction_1226016: Binding of GRB2:GAB1 complex to ligand-responsive p-6Y-EGFR mutants | GRB2:GAB1 [cytosol] + Ligand-responsive p-6Y-EGFR mutant dimers [plasma membrane] -> Ligand-responsive p-6Y-EGFR mutants:GRB2:GAB1 [plasma membrane] | several | - | - | -
reaction_1226012: Binding of PI3K to complex of GRB2:GAB1 and ligand-responsive p-6Y-EGFR mutants | Ligand-responsive p-6Y-EGFR mutants:GRB2:GAB1 [plasma membrane] + PIK3CA:PIK3R1 [cytosol] -> Ligand-responsive p-6Y-EGFR mutants:GRB2:GAB1:PI3K [plasma membrane] | several | - | - | -
reaction_5637808: SOS-mediated nucleotide exchange of RAS (mediated by GRB2:SOS1 in complex with phosphorylated SHC1 and p-EGFRvIII) | GTP [cytosol] + p21 RAS:GDP [plasma membrane] -> GDP [cytosol] + p21 RAS:GTP [plasma membrane] | several | - | - | -
reaction_1247999: EGFRvIII mutant binds chaperone proteins HSP90 and CDC37. | HSP90 [cytosol] + CDC37 [cytosol] + EGFRvIII [plasma membrane] -> EGFRvIII mutant:HSP90:CDC37 [plasma membrane] | several | - | - | -
reaction_5638137: EGFRvIII cancer variant does not bind EGF ligand | EGFRvIII mutant:HSP90:CDC37 [plasma membrane] + EGF [extracellular region] -> | several | - | - | -
reaction_5637795: Phosphorylation of PLC-gamma 1 by p-EGFRvIII mutant | 4 ATP [cytosol] + p-5Y-EGFRvIII:PLCG1 [plasma membrane] -> p-5Y-EGFRvIII:p-Y771,Y783,Y1254-PLCG1 [plasma membrane] + 4 ADP [cytosol] | several | - | - | -
reaction_5637806: SOS-mediated nucleotide exchange of RAS (mediated by GRB2:SOS1 in complex with p-EGFRvIII) | GTP [cytosol] + p21 RAS:GDP [plasma membrane] -> GDP [cytosol] + p21 RAS:GTP [plasma membrane] | several | - | - | -
reaction_1248655: Trans-autophosphorylation of EGFRvIII mutant dimers | 10 ATP [cytosol] + EGFRvIII mutant dimer [plasma membrane] -> p-5Y-EGFRvIII mutant dimer [plasma membrane] + 10 ADP [cytosol] | several | - | - | -
reaction_5637766: Binding of SHC1 to p-5Y-EGFRvIII | p-5Y-EGFRvIII mutant dimer [plasma membrane] + SHC1 [cytosol] -> p-5Y-EGFRvIII:SHC1 [plasma membrane] | several | - | - | -
reaction_5637796: Phosphorylation of SHC1 by p-5Y-EGFRvIII | 2 ATP [cytosol] + p-5Y-EGFRvIII:SHC1 [plasma membrane] -> 2 ADP [cytosol] + p-5Y-EGFRvIII:p-Y349,Y350-SHC1 [plasma membrane] | several | - | - | -
reaction_5637798: Phosphorylated SHC1 in complex with p-5Y-EGFRvIII recruits GRB2:SOS1 complex | GRB2-1:SOS1 [cytosol] + p-5Y-EGFRvIII:p-Y349,Y350-SHC1 [plasma membrane] -> p-5Y-EGFRvIII:p-Y349,Y350-SHC1:GRB2:SOS1 [plasma membrane] | several | - | - | -
reaction_5637764: Binding of GRB2:GAB1 complex to p-EGFRvIII mutant | p-5Y-EGFRvIII mutant dimer [plasma membrane] + GRB2:GAB1 [cytosol] -> p-5Y-EGFRvIII:GRB2:GAB1 [plasma membrane] | several | - | - | -
reaction_5637765: Binding of PI3K to complex of GRB2:GAB1 and p-EGFRvIII | p-5Y-EGFRvIII:GRB2:GAB1 [plasma membrane] + PIK3CA:PIK3R1 [cytosol] -> p-5Y-EGFRvIII:GRB2:GAB1:PI3K [plasma membrane] | several | - | - | -
reaction_5637794: EGFRvIII does not bind CBL | p-5Y-EGFRvIII mutant dimer [plasma membrane] + 2 CBL [cytosol] -> | several | - | - | -
reaction_5637770: Binding of GRB2:SOS1 complex to phosphorylated EGFRvIII | p-5Y-EGFRvIII mutant dimer [plasma membrane] + GRB2-1:SOS1 [cytosol] -> p-5Y-EGFRvIII:GRB2:SOS1 [plasma membrane] | several | - | - | -
reaction_5637801: Conversion of PIP2 to PIP3 by PI3K bound to phosphorylated EGFRvIII | ATP [cytosol] + PI(4,5)P2 [plasma membrane] -> PI(3,4,5)P3 [plasma membrane] + ADP [cytosol] | several | 2.7.1.153 | - | -
reaction_1248677: Inactivation of over-expressed wild type EGFR by Cetuximab recombinant antibody | EGFR [plasma membrane] + Cetuximab [extracellular region] -> EGFR:Cetuximab [plasma membrane] | several | - | - | -
reaction_1225978: Covalent tyrosine kinase inhibitors bind and inhibit wild-type EGF:EGFR dimers | 2 Covalent EGFR tyrosine kinase inhibitors [cytosol] + EGF-like ligands:EGFR dimer [plasma membrane] -> EGF-like ligands:EGFR Dimer:Covalent EGFR TKIs [plasma membrane] | several | - | - | -
reaction_2243942: PDPK1 phosphorylates AKT1 E17K mutant | ATP [cytosol] + PDPK1:p-S473-AKT1 E17K mutant:PIP2 [plasma membrane] -> p-T308,S473-AKT1 E17K [cytosol] + ADP [cytosol] + PDPK1:PIP2 [plasma membrane] | several | - | - | -
reaction_2399997: AKT1 E17K mutant translocates to the nucleus | p-T308,S473-AKT1 E17K [cytosol] -> p-T308,S473-AKT1 E17K [nucleoplasm] | several | - | - | -
reaction_2219536: AKT1 E17K mutant binds PIP2 | AKT1 E17K [cytosol] + PI(4,5)P2 [plasma membrane] -> AKT1 E17K mutant:PIP2 [plasma membrane] | several | - | - | -
reaction_2243938: AKT1 E17K mutant is phosphorylated by TORC2 complex | ATP [cytosol] + AKT1 E17K mutant:PIP2 [plasma membrane] -> ADP [cytosol] + p-S473-AKT1 E17K mutant:PIP2 [plasma membrane] | several | - | - | -
reaction_2394007: PI3K gain of function mutants phosphorylate PIP2 to PIP3 | ATP [cytosol] + PI(4,5)P2 [plasma membrane] -> PI(3,4,5)P3 [plasma membrane] + ADP [cytosol] | several | 2.7.1.153 | - | -
reaction_2400009: PI3K inhibitors block PI3K catalytic activity | PI3K mutants,Activator:PI3K [plasma membrane] + PI3K inhibitors [cytosol] -> PI3K Inhibitors:PI3K [cytosol] | several | - | - | -
reaction_6802834: RAS mutants don't bind RAS GAPs or hydrolyze GTP | RAS GAPs [cytosol] + RAS mutants:GTP [plasma membrane] -> | several | - | - | -
reaction_6802908: RAS mutants bind inactive RAF | inactive RAF1,BRAF [cytosol] + RAS mutants:GTP [plasma membrane] -> RAS mutants:GTP:RAF [plasma membrane] | several | - | - | -
reaction_6803240: Homo- or heterodimerization of RAF downstream of mutant RAS | inactive RAF1,BRAF [cytosol] + RAS mutants:GTP:RAF [plasma membrane] -> RAS mutants:GTP:RAF homo/heterodimer [plasma membrane] | several | - | - | -
reaction_6802924: RAF is phosphorylated downstream of oncogenic RAS | ATP [cytosol] + RAS mutants:GTP:RAF homo/heterodimer [plasma membrane] -> RAS mutants:GTP:p-RAF homo/heterodimer [plasma membrane] + ADP [cytosol] | several | 2.7.12.1 | - | -
reaction_6802925: Mutant RAS:p-RAF complexes bind MAP2Ks and MAPKs | RAS mutants:GTP:p-RAF homo/heterodimer [plasma membrane] + RAF/MAPK scaffolds [cytosol] + MAP2K homo/heterodimers [cytosol] + MAPKs [cytosol] -> mutant RAS:GTP:p-RAF:MAP2Ks:MAPKs:scaffold proteins [plasma membrane] | several | - | - | -
reaction_6802926: Mutant RAS:p-RAF complexes phosphorylate MAP2Ks | mutant RAS:GTP:p-RAF:MAP2Ks:MAPKs:scaffold proteins [plasma membrane] + 2 ATP [cytosol] -> mutant RAS:GTP:p-RAF:p-2S MAP2Ks:MAPKs:scaffold proteins [plasma membrane] + 2 ADP [cytosol] | several | - | - | -
reaction_6802922: Activated MAP2Ks phosphorylate MAPKs downstream of oncogenic RAS | mutant RAS:GTP:p-RAF:p-2S MAP2Ks:MAPKs:scaffold proteins [plasma membrane] + 2 ATP [cytosol] -> 2 ADP [cytosol] + mutant RAS:GTP:p-RAF:p-2S MAP2Ks:p-T,Y MAPKs:scaffold proteins [plasma membrane] | several | 2.7.12.1 | - | -
reaction_6803233: Dissociation of oncogenic RAS:RAF complex | mutant RAS:GTP:p-RAF:p-2S MAP2Ks:p-T,Y MAPKs:scaffold proteins [plasma membrane] -> RAS mutants:GTP:p-RAF homo/heterodimer [plasma membrane] + p-T,Y MAPKs [cytosol] + RAF/MAPK scaffolds [cytosol] + p-2S MAP2K homo/heterodimers [cytosol] | several | - | - | -
reaction_6802914: RAS:GTP:moderate kinase activity p-RAF complexes bind MAP2Ks and MAPKs | RAF/MAPK scaffolds [cytosol] + MAP2K homo/heterodimers [cytosol] + MAPKs [cytosol] + RAS:GTP:moderate kinase activity BRAF mutants:p-RAF:YWHAB [plasma membrane] -> RAS:GTP:moderate kinase activity p-RAF:MAP2Ks:MAPKs:scaffold proteins [plasma membrane] | several | - | - | -
reaction_6802919: RAS:GTP:moderate kinase activity p-RAF complexes phosphorylate MAP2Ks | 2 ATP [cytosol] + RAS:GTP:moderate kinase activity p-RAF:MAP2Ks:MAPKs:scaffold proteins [plasma membrane] -> 2 ADP [cytosol] + RAS:GTP:moderate kinase activity p-RAF:p-2S MAP2Ks:MAPKs:scaffold proteins [plasma membrane] | several | - | - | -
reaction_6802921: Activated MAP2Ks phosphorylate MAPKs downstream of moderate kinase activity BRAF mutants | 2 ATP [cytosol] + RAS:GTP:moderate kinase activity p-RAF:p-2S MAP2Ks:MAPKs:scaffold proteins [plasma membrane] -> RAS:GTP:moderate kinase activity p-RAF:p-2S MAP2Ks:p-T,Y MAPKs:scaffold proteins [plasma membrane] + 2 ADP [cytosol] | several | 2.7.12.1 | - | -
reaction_6803230: Dissociation of moderate activity BRAF complexes | RAS:GTP:moderate kinase activity p-RAF:p-2S MAP2Ks:p-T,Y MAPKs:scaffold proteins [plasma membrane] -> p-T,Y MAPKs [cytosol] + RAF/MAPK scaffolds [cytosol] + p-2S MAP2K homo/heterodimers [cytosol] + RAS:GTP:moderate kinase activity BRAF mutants:p-RAF:YWHAB [plasma membrane] | several | - | - | -
reaction_6802942: RAS:GTP:p-RAF complexes paradoxically bind MAP2Ks and MAPKs | mutant RAS:inactive BRAF:p-S338,T491,S494,S729 RAF1 [plasma membrane] + RAF/MAPK scaffolds [cytosol] + MAP2K homo/heterodimers [cytosol] + MAPKs [cytosol] -> RAS:GTP:inactive p-RAF:MAP2Ks:MAPKs:scaffold proteins [plasma membrane] | several | - | - | -
reaction_6802943: RAS:GTP:inactive p-RAF complexes phosphorylate MAP2Ks | RAS:GTP:inactive p-RAF:MAP2Ks:MAPKs:scaffold proteins [plasma membrane] + 2 ATP [cytosol] -> 2 ADP [cytosol] + RAS:GTP: inactive p-RAF:p-2S MAP2Ks:MAPKs:scaffold proteins [plasma membrane] | several | - | - | -
reaction_6802918: Activated MAP2Ks phosphorylate MAPKs downstream of inactive BRAF mutants | 2 ATP [cytosol] + RAS:GTP: inactive p-RAF:p-2S MAP2Ks:MAPKs:scaffold proteins [plasma membrane] -> RAS:GTP:inactive p-RAF:p-2S MAP2Ks:p-T,Y MAPKs:scaffold proteins [plasma membrane] + 2 ADP [cytosol] | several | 2.7.12.1 | - | -
reaction_6803234: Dissociation of paradoxically activated RAS:BRAF complexes | RAS:GTP:inactive p-RAF:p-2S MAP2Ks:p-T,Y MAPKs:scaffold proteins [plasma membrane] -> mutant RAS:inactive BRAF:p-S338,T491,S494,S729 RAF1 [plasma membrane] + p-T,Y MAPKs [cytosol] + RAF/MAPK scaffolds [cytosol] + p-2S MAP2K homo/heterodimers [cytosol] | several | - | - | -
reaction_6802915: Moderate kinase activity BRAF mutants bind RAS:GTP | moderate kinase activity BRAF mutants [cytosol] + RAS:GTP [plasma membrane] -> p21 RAS:GTP:moderate kinase activity BRAF mutants [plasma membrane] | several | - | - | -
reaction_8936676: Moderate kinase activity BRAF mutants:RAS:GTP homo/heterodimerize | 'receiver' RAF [cytosol] + p21 RAS:GTP:moderate kinase activity BRAF mutants [plasma membrane] -> RAS:GTP:moderate kinase activity BRAF mutants:RAF:YWHAB [plasma membrane] | several | - | - | -
reaction_6802916: RAF is phosphorylated downstream of moderate kinase activity BRAF mutants | 5 ATP [cytosol] + RAS:GTP:moderate kinase activity BRAF mutants:RAF:YWHAB [plasma membrane] -> 5 ADP [cytosol] + RAS:GTP:moderate kinase activity BRAF mutants:p-RAF:YWHAB [plasma membrane] | several | 2.7.12.1 | - | -
reaction_6802937: Inactive BRAF mutants bind mutant RAS:GTP | RAS mutants:GTP [plasma membrane] + genetically or chemically inactive BRAF [cytosol] -> chemically or genetically inactive BRAF mutants:mutant RAS:GTP [plasma membrane] | several | - | - | -
reaction_8936731: Inactive BRAF mutants:mutant RAS:GTP bind RAF1 | p-S621 RAF1:YWHAB [cytosol] + chemically or genetically inactive BRAF mutants:mutant RAS:GTP [plasma membrane] -> mutant RAS:inactive BRAF:RAF1 [plasma membrane] | several | - | - | -
reaction_6802941: RAF is paradoxically phosphorylated downstream of kinase-inactive RAF | 5 ATP [cytosol] + mutant RAS:inactive BRAF:RAF1 [plasma membrane] -> mutant RAS:inactive BRAF:p-S338,T491,S494,S729 RAF1 [plasma membrane] + 5 ADP [cytosol] | several | 2.7.12.1 | - | -
reaction_6802837: Loss-of-function NF1 variants don't stimulate RAS GTPase activity | RAS:GTP [plasma membrane] + NF1 loss-of-function variants [cytosol] -> | several | - | - | -
reaction_3642203: Dimeric TGFB1 does not bind TGFBR2 MSI frameshift mutants | Dimeric TGFB1 [extracellular region] + 2 TGFBR2 MSI frameshift mutants [cytosol] -> | several | - | - | -
reaction_3645780: TGFBR2 KD mutants do not phosphorylate TGFBR1 | TGFB1:TGFBR2 KD Mutants:TGFBR1 [plasma membrane] + 12 ATP [cytosol] -> | several | - | - | -
reaction_3656523: An anchoring protein ZFYVE9 (SARA) does not recruit SMAD2/3 to TGFB1:TGFBR2:p-TGFBR1 KD Mutants | ZFYVE9-1 [early endosome membrane] + TGFB1:TGFBR2:p-TGFBR1 KD Mutants [plasma membrane] + SMAD2/3 [cytosol] -> | several | - | - | -
reaction_3304394: Activated TGFBR1 cannot phosphorylate SMAD2 and SMAD3 Phosphorylation Motif Mutants | TGFB1:p-TGFBR:ZFYVE9:SMAD2/3 Phosphorylation Motif Mutants [early endosome membrane] + 2 ATP [cytosol] -> | several | - | - | -
reaction_2466710: Defective LRAT does not esterify RBP1:atROL and FACYLs to atREs | RBP1:atROL [cytosol] + FACYLs [plasma membrane] -> | several | - | - | -
reaction_2466822: Defective OPN1LW causes BCM | OPN1MW [photoreceptor disc membrane] + OPN1LW mutants [photoreceptor disc membrane] + OPN1SW [photoreceptor disc membrane] + 3 11cRAL [cytosol] -> | several | - | - | -
reaction_2466834: Defective OPN1SW causes tritanopia | OPN1LW [photoreceptor disc membrane] + OPN1MW [photoreceptor disc membrane] + OPN1SW mutants [photoreceptor disc membrane] + 3 11cRAL [cytosol] -> | several | - | - | -
reaction_2466706: Defective OPN1MW causes DCB and BCM | OPN1LW [photoreceptor disc membrane] + OPN1SW [photoreceptor disc membrane] + OPN1MW C203R [photoreceptor disc membrane] + 3 11cRAL [cytosol] -> | several | - | - | -
reaction_2471660: Defective OPN1LW causes CBP | OPN1MW [photoreceptor disc membrane] + OPN1LW G338E [photoreceptor disc membrane] + OPN1SW [photoreceptor disc membrane] + 3 11cRAL [cytosol] -> | several | - | - | -
reaction_2471641: Defective OPN1MW causes COD5 | OPN1LW [photoreceptor disc membrane] + OPN1SW [photoreceptor disc membrane] + OPN1MW W177R [photoreceptor disc membrane] + 3 11cRAL [cytosol] -> | several | - | - | -
reaction_2466846: atRAL can spontaneously react with PE to form NRPE | atRAL [photoreceptor disc membrane] + PE [photoreceptor disc membrane] -> NRPE [photoreceptor outer segment membrane] | several | - | - | -
reaction_2466802: Defective ABCA4 does not transport NRPE from disc membranes | NRPE [photoreceptor outer segment membrane] + H2O [cytosol] + ATP [cytosol] -> | several | - | - | -
reaction_2466764: NRPE condenses with atRAL to form A2PE | NRPE [photoreceptor outer segment membrane] + atRAL [photoreceptor disc membrane] -> H2O [cytosol] + A2PE [photoreceptor outer segment membrane] | several | - | - | -
reaction_2466831: A2PE hydrolyses to A2E | H2O [cytosol] + A2PE [photoreceptor outer segment membrane] -> PA [cytosol] + A2E [photoreceptor outer segment membrane] | several | 3.1.4.4 | - | -
reaction_2467761: A2E is phagocytosed | A2E [photoreceptor outer segment membrane] -> A2E [phagolysosome] | several | - | - | -
reaction_2467738: A2E translocates to RPE cells | A2E [phagolysosome] -> A2E [cytosol] | several | - | - | -
reaction_5362450: Hh processing variants bind lectins | SHH variants [endoplasmic reticulum lumen] + OS9/ERLEC1 [endoplasmic reticulum quality control compartment] -> SHH processing variants:OS9/ERLEC1 [endoplasmic reticulum lumen] | several | - | - | -
reaction_5387386: Hh processing variants are recruited to SEL1:SYVN at the ER membrane | SHH processing variants:OS9/ERLEC1 [endoplasmic reticulum lumen] + SEL1:SYVN1 dimer:DERL2:VCP hexamer [endoplasmic reticulum membrane] -> SHH processing variants:ERLEC:OS9:SEL1:SYVN1 dimer:DERL2:VCP hexamer [endoplasmic reticulum membrane] | several | - | - | -
reaction_5483238: Hh processing variants are ubiquitinated | Ub [cytosol] + SHH processing variants:ERLEC:OS9:SEL1:SYVN1 dimer:DERL2:VCP hexamer [endoplasmic reticulum membrane] -> ub-SHH processing variants:ERLEC:OS9:SEL1:SYVN1 dimer:DERL2:VCP hexamer [endoplasmic reticulum membrane] | several | 6.3.2.19 | - | -
reaction_5387389: Hh processing variants are translocated to the cytosol in a VCP-dependent manner | 6 H2O [cytosol] + 6 ATP [cytosol] + ub-SHH processing variants:ERLEC:OS9:SEL1:SYVN1 dimer:DERL2:VCP hexamer [endoplasmic reticulum membrane] -> 6 phosphate [cytoplasm] + ub-SHH variants [cytosol] + SEL1:SYVN1 dimer:DERL2:VCP hexamer [endoplasmic reticulum membrane] + 6 ADP [cytosol] + OS9/ERLEC1 [endoplasmic reticulum quality control compartment] | several | - | - | -